# Starch and sucrose metabolism - Xylella fastidiosa MUL0034
KEGG pathway xfl00500
Organism: Xylella fastidiosa MUL0034 (Prokaryotes > Bacteria > other Gammaproteobacteria > Xylella)
Derived from the reference map by orthology, which does not show that the pathway is active here.
Only part of this genome's gene assignments is listed here.
Class: Metabolism > Carbohydrate metabolism

Reactions
D-Glucose 1-phosphate => UDP-glucose. UTP + D-Glucose 1-phosphate <=> Diphosphate + UDP-glucose (R00289, EC 2.7.7.9). Catalysed by UTP--glucose-1-phosphate uridylyltransferase: P303_06990.
D-Glucose 1-phosphate <=> D-Glucose 6-phosphate (R08639, EC 5.4.2.2). Catalysed by phosphomannomutase / phosphoglucomutase: P303_10770, P303_11310.
D-Glucose => D-Glucose 6-phosphate. ATP + D-Glucose <=> ADP + D-Glucose 6-phosphate (R00299, EC 2.7.1.2). Catalysed by glucokinase: P303_01185, P303_03325.
D-Glucose 6-phosphate <=> D-Fructose 6-phosphate (R00771, EC 5.3.1.9). Catalysed by glucose-6-phosphate isomerase: P303_10925.
Cellobiose => D-Glucose. Cellobiose + H2O <=> 2 D-Glucose (R00306, EC 3.2.1.21). Catalysed by beta-glucosidase: P303_00710, P303_08280.
Cellulose => Cellodextrin. Cellulose + H2O <=> Cellulose + Cellodextrin (R11307, EC 3.2.1.4). Catalysed by endoglucanase: P303_00585, P303_12205.
Cellodextrin => Cellobiose + D-Glucose. Cellodextrin + (n-2) H2O <=> (n-2) D-Glucose + Cellobiose (R02887, EC 3.2.1.21). Catalysed by beta-glucosidase: P303_00710, P303_08280.
Cellodextrin <=> Cellobiose (R11308, EC 3.2.1.4). Catalysed by endoglucanase: P303_00585, P303_12205.
beta-D-Glucoside => D-Glucose. beta-D-Glucoside + H2O <=> D-Glucose + ROH (R03527, EC 3.2.1.21). Catalysed by beta-glucosidase: P303_00710, P303_08280.
